Porphyrin and chlorophyll metabolism in Acidaminococcus massiliensis (metagenomic species pangenome msp_0488)
Subsystem of Gut microbiome atlas model msp_0488, a genome-scale metabolic model of Acidaminococcus massiliensis (metagenomic species pangenome msp_0488). It holds 16 reactions.
The model file names no subsystems; reactions are grouped by the subsystem or pathway that their identifiers have in BiGG, VMH, KEGG or MetaCyc, so a group may be only a fragment of its pathway.

1. 5-Aminolevulinate hydro-lyase(adding 5-aminolevulinate and (rxn00029), EC 4.2.1.24
   2 5-Aminolevulinate -> 2 H2O + H+ + Porphobilinogen  (cytosol)

2. Porphobilinogen ammonia-lyase (polymerizing) (rxn00060), EC 2.5.1.61, 4.3.1.8
   H2O + 4 Porphobilinogen -> 4 NH3 + Hydroxymethylbilane  (cytosol)

3. Hydroxymethylbilane hydro-lyase(cyclizing) (rxn02264), EC 4.2.1.75
   Hydroxymethylbilane <-> H2O + UroporphyrinogenIII  (cytosol)

4. S-Adenosyl-L-methionine:uroporphyrin-III C-methyltransferase (rxn02287), EC 2.1.1.107
   2 S-Adenosyl-L-methionine + UroporphyrinogenIII <-> 2 S-Adenosyl-homocysteine + 2 H+ + Precorrin 2  (cytosol)

5. Uroporphyrinogen-III carboxy-lyase (rxn02288), EC 4.1.1.37
   4 H+ + UroporphyrinogenIII <-> 4 CO2 + CoproporphyrinogenIII  (cytosol)

6. coproporphyrinogen-III:S-adenosyl-L-methionine (rxn04704), EC 1.3.99.22
   2 S-Adenosyl-L-methionine + CoproporphyrinogenIII <-> 2 CO2 + 2 L-Methionine + ProtoporphyrinogenIX + 2 5'-Deoxyadenosine  (cytosol)

7. (S)-4-Amino-5-oxopentanoate 4,5-aminomutase (rxn01629), EC 5.4.3.8
   5-Aminolevulinate <-> L-Glutamate1-semialdehyde  (cytosol)

8. L-glutamate-semialdehyde: NADP+ (rxn06591), EC 1.2.1.70
   NADPH + H+ + L-Glutamyl-tRNA-Glu <-> NADP + L-Glutamate1-semialdehyde + tRNA-Glu  (cytosol)

9. L-Glutamate:tRNA(Glu) ligase (AMP-forming) (rxn06937), EC 6.1.1.17, 6.1.1.24
   ATP + L-Glutamate + H+ + tRNA-Glu -> PPi + AMP + L-Glutamyl-tRNA-Glu  (cytosol)

10. S-Adenosyl-L-methionine:uroporphyrin-III C-methyltransferase (rxn02056), EC 4.99.1.4
   2 H+ + Siroheme -> Sirohydrochlorin + Fe2+  (cytosol)

11. S-Adenosyl-L-methionine:uroporphyrin-III C-methyltransferase (rxn02774), EC 1.3.1.76, 2.1.1.107
   NADH + H+ + Sirohydrochlorin -> NAD + Precorrin 2  (cytosol)

12. Nicotinate-nucleotide:dimethylbenzimidazole (rxn02897), EC 2.4.2.21
   Nicotinate ribonucleotide + Dimethylbenzimidazole <-> H+ + Niacin + alpha-Ribazole 5'-phosphate  (cytosol)

13. alpha-ribazole 5-phosphate phosphatase (rxn03150), EC 3.1.3.73
   H2O + alpha-Ribazole 5'-phosphate -> Phosphate + H+ + alpha-Ribazole  (cytosol)

14. Adenosylcobalamin 5'-phosphate synthase (rxn03538), EC 2.7.8.26
   alpha-Ribazole + Adenosylcobinamide-GDP <-> GMP + Calomide  (cytosol)

15. Uroporphyrinogen I carboxy-lyase (rxn03384), EC 4.1.1.37
   4 H+ + UroporphyrinogenI <-> 4 CO2 + CoproporphyrinogenI  (cytosol)

16. Precorrin 8X 11,12-methylmutase (rxn03512), EC 5.4.1.2
   H+ + Precorrin 8 <-> Hydrogenobyrinate  (cytosol)